One subsystem of NT5051 (franciscozorrilla/melanie_screen_GEMs), a genome-scale metabolic model of an organism or community that the file does not name: 210 reactions and 54 genes (part 1 of 2).
The model file names no subsystems; reactions are grouped by the subsystem or pathway that their identifiers have in BiGG, VMH, KEGG or MetaCyc, so a group may be only a fragment of its pathway.

- 1,2-Diacyl-sn-glycerol (didodecanoyl, n-C12:0) [periplasm] → 1,2-Diacyl-sn-glycerol (didodecanoyl, n-C12:0) [cytosol]. 1,2 diacylglycerol transport via flipping (periplasm to cytoplasm, n-C12:0), no gene assigned.
- 1,2-Diacyl-sn-glycerol (ditetradecanoyl, n-C14:0) [periplasm] → 1,2-Diacyl-sn-glycerol (ditetradecanoyl, n-C14:0) [cytosol]. 1,2 diacylglycerol transport via flipping (periplasm to cytoplasm, n-C14:0), no gene assigned.
- 1,2-Diacyl-sn-glycerol (ditetradec-7-enoyl, n-C14:1) [periplasm] → 1,2-Diacyl-sn-glycerol (ditetradec-7-enoyl, n-C14:1) [cytosol]. 1,2 diacylglycerol transport via flipping (periplasm to cytoplasm, n-C14:1), no gene assigned.
- 1,2-Diacyl-sn-glycerol (dihexadecanoyl, n-C16:0) [periplasm] → 1,2-Diacyl-sn-glycerol (dihexadecanoyl, n-C16:0) [cytosol]. 1,2 diacylglycerol transport via flipping (periplasm to cytoplasm, n-C16:0), no gene assigned.
- 1,2-Diacyl-sn-glycerol (dihexadec-9-enoyl, n-C16:1) [periplasm] → 1,2-Diacyl-sn-glycerol (dihexadec-9-enoyl, n-C16:1) [cytosol]. 1,2 diacylglycerol transport via flipping (periplasm to cytoplasm, n-C16:1), no gene assigned.
- 1,2-Diacyl-sn-glycerol (dioctadecanoyl, n-C18:0) [periplasm] → 1,2-Diacyl-sn-glycerol (dioctadecanoyl, n-C18:0) [cytosol]. 1,2 diacylglycerol transport via flipping (periplasm to cytoplasm, n-C18:0), no gene assigned.
- 1,2-Diacyl-sn-glycerol (dioctadec-11-enoyl, n-C18:1) [periplasm] → 1,2-Diacyl-sn-glycerol (dioctadec-11-enoyl, n-C18:1) [cytosol]. 1,2 diacylglycerol transport via flipping (periplasm to cytoplasm, n-C18:1), no gene assigned.
- (S)-Propane-1,2-diol [periplasm] ⇌ (S)-Propane-1,2-diol [cytosol]. (S)-Propane-1,2-diol facilitated transport (periplasm), no gene assigned.
- 2-dodecanoyl-sn-glycerol 3-phosphate [periplasm] → 2-dodecanoyl-sn-glycerol 3-phosphate [cytosol]. 2-Acyl-sn-glycero-3-phosphatidate (n-C12:0) transporter via facilitated diffusion (periplasm), no gene assigned.
- 2-hexadec-9-enoyl-sn-glycerol 3-phosphate [periplasm] → 2-hexadec-9-enoyl-sn-glycerol 3-phosphate [cytosol]. 2-Acyl-sn-glycero-3-phosphatidate (n-C16:1) transporter via facilitated diffusion (periplasm), no gene assigned.
- 2-Acyl-sn-glycero-3-phosphoethanolamine (n-C12:0) [periplasm] → 2-Acyl-sn-glycero-3-phosphoethanolamine (n-C12:0) [cytosol]. 2-Acyl-sn-glycero-3-phosphoethanolamine (n-C12:0) transporter via facilitated diffusion (periplasm), no gene assigned.
- 2-Acyl-sn-glycero-3-phosphoethanolamine (n-C14:0) [periplasm] → 2-Acyl-sn-glycero-3-phosphoethanolamine (n-C14:0) [cytosol]. 2-Acyl-sn-glycero-3-phosphoethanolamine (n-C14:0) transporter via facilitated diffusion (periplasm), no gene assigned.
- 2-Acyl-sn-glycero-3-phosphoethanolamine (n-C14:1) [periplasm] → 2-Acyl-sn-glycero-3-phosphoethanolamine (n-C14:1) [cytosol]. 2-Acyl-sn-glycero-3-phosphoethanolamine (n-C14:1) transporter via facilitated diffusion (periplasm), no gene assigned.
- 2-Acyl-sn-glycero-3-phosphoethanolamine (n-C16:0) [periplasm] → 2-Acyl-sn-glycero-3-phosphoethanolamine (n-C16:0) [cytosol]. 2-Acyl-sn-glycero-3-phosphoethanolamine (n-C16:0) transporter via facilitated diffusion (periplasm), no gene assigned.
- 2-Acyl-sn-glycero-3-phosphoethanolamine (n-C16:1) [periplasm] → 2-Acyl-sn-glycero-3-phosphoethanolamine (n-C16:1) [cytosol]. 2-Acyl-sn-glycero-3-phosphoethanolamine (n-C16:1) transporter via facilitated diffusion (periplasm), no gene assigned.
- 2-Acyl-sn-glycero-3-phosphoethanolamine (n-C18:0) [periplasm] → 2-Acyl-sn-glycero-3-phosphoethanolamine (n-C18:0) [cytosol]. 2-Acyl-sn-glycero-3-phosphoethanolamine (n-C18:0) transporter via facilitated diffusion (periplasm), no gene assigned.
- 2-Acyl-sn-glycero-3-phosphoethanolamine (n-C18:1) [periplasm] → 2-Acyl-sn-glycero-3-phosphoethanolamine (n-C18:1) [cytosol]. 2-Acyl-sn-glycero-3-phosphoethanolamine (n-C18:1) transporter via facilitated diffusion (periplasm), no gene assigned.
- 2-Acyl-sn-glycero-3-phosphoglycerol (n-C12:0) [periplasm] → 2-Acyl-sn-glycero-3-phosphoglycerol (n-C12:0) [cytosol]. 2-Acyl-sn-glycero-3-phosphoglycerol (n-C12:0) transporter via facilitated diffusion (periplasm), no gene assigned.
- 2-Acyl-sn-glycero-3-phosphoglycerol (n-C14:0) [periplasm] → 2-Acyl-sn-glycero-3-phosphoglycerol (n-C14:0) [cytosol]. 2-Acyl-sn-glycero-3-phosphoglycerol (n-C14:0) transporter via facilitated diffusion (periplasm), no gene assigned.
- 2-Acyl-sn-glycero-3-phosphoglycerol (n-C14:1) [periplasm] → 2-Acyl-sn-glycero-3-phosphoglycerol (n-C14:1) [cytosol]. 2-Acyl-sn-glycero-3-phosphoglycerol (n-C14:1) transporter via facilitated diffusion (periplasm), no gene assigned.
- 2-Acyl-sn-glycero-3-phosphoglycerol (n-C16:0) [periplasm] → 2-Acyl-sn-glycero-3-phosphoglycerol (n-C16:0) [cytosol]. 2-Acyl-sn-glycero-3-phosphoglycerol (n-C16:0) transporter via facilitated diffusion (periplasm), no gene assigned.
- 2-Acyl-sn-glycero-3-phosphoglycerol (n-C16:1) [periplasm] → 2-Acyl-sn-glycero-3-phosphoglycerol (n-C16:1) [cytosol]. 2-Acyl-sn-glycero-3-phosphoglycerol (n-C16:1) transporter via facilitated diffusion (periplasm), no gene assigned.
- 2-Acyl-sn-glycero-3-phosphoglycerol (n-C18:0) [periplasm] → 2-Acyl-sn-glycero-3-phosphoglycerol (n-C18:0) [cytosol]. 2-Acyl-sn-glycero-3-phosphoglycerol (n-C18:0) transporter via facilitated diffusion (periplasm), no gene assigned.
- 2-Acyl-sn-glycero-3-phosphoglycerol (n-C18:1) [periplasm] → 2-Acyl-sn-glycero-3-phosphoglycerol (n-C18:1) [cytosol]. 2-Acyl-sn-glycero-3-phosphoglycerol (n-C18:1) transporter via facilitated diffusion (periplasm), no gene assigned.
- 2-Oxobutanoate [cytosol] + H+ [cytosol] → H+ [periplasm] + 2-Oxobutanoate [periplasm]. 2-oxobutanoate transport out via proton symport (periplasm), no gene assigned.
- 3-Hydroxypropanoate [cytosol] + H+ [cytosol] → 3-Hydroxypropanoate [periplasm] + H+ [periplasm]. 3-hydroxypropionate transport via proton symport (periplasm), no gene assigned.
- H+ [periplasm] + 4-Hydroxyphenylacetate [periplasm] → H+ [cytosol] + 4-Hydroxyphenylacetate [cytosol]. 4 hydroxyphenylacetate transport in via proton symport periplasm, encoded by NZ_JAHOKL010000004_1_104 or NZ_JAHOKL010000011_1_51.
- H+ [periplasm] + 4-Hydroxy-L-threonine [periplasm] ⇌ 4-Hydroxy-L-threonine [cytosol] + H+ [cytosol]. 4-hydroxy-L-threonine transport, no gene assigned.
- 5-Dehydro-D-gluconate [periplasm] + H+ [periplasm] ⇌ 5-Dehydro-D-gluconate [cytosol] + H+ [cytosol]. 5-Dehydro-D-gluconate transport via proton symport, reversible (periplasm), no gene assigned.
- 5-Methylthio-D-ribose [cytosol] + H+ [cytosol] → 5-Methylthio-D-ribose [periplasm] + H+ [periplasm]. 5-Methylthio-D-ribose transport via proton symport (periplasm), no gene assigned.
- Phosphoenolpyruvate [cytosol] + N-Acetyl-D-glucosamine [periplasm] → N-Acetyl-D-glucosamine 6-phosphate [cytosol] + Pyruvate [cytosol]. N-Acetyl-D-glucosamine transport via PEP:Pyr PTS  (periplasm), no gene assigned.
- O-Acetyl-L-serine [cytosol] → O-Acetyl-L-serine [periplasm]. O-Acetyl-L-serine export via facilitated transport, encoded by NZ_JAHOKL010000002_1_406.
- Acetate [periplasm] + H+ [periplasm] ⇌ Acetate [cytosol] + H+ [cytosol]. Acetate reversible transport via proton symport (periplasm), no gene assigned.
- Adenosine [periplasm] + H+ [periplasm] ⇌ Adenosine [cytosol] + H+ [cytosol]. Adenosine transport in via proton symport (periplasm), encoded by NZ_JAHOKL010000001_1_420.
- ATP [cytosol] + H2O [cytosol] + L-Alanine [periplasm] → ADP [cytosol] + L-Alanine [cytosol] + H+ [cytosol] + Phosphate [cytosol]. L-alanine transport via ABC system (periplasm), encoded by NZ_JAHOKL010000005_1_184 or NZ_JAHOKL010000012_1_41 or (NZ_JAHOKL010000005_1_184 and NZ_JAHOKL010000007_1_138).
- ATP [cytosol] + H2O [cytosol] + D-Alanyl-D-alanine [periplasm] → ADP [cytosol] + D-Alanyl-D-alanine [cytosol] + H+ [cytosol] + Phosphate [cytosol]. D-alanyl-D-alanine (DalaDala) transport via ABC system (periplasm), encoded by NZ_JAHOKL010000005_1_184 or NZ_JAHOKL010000012_1_41.
- Allantoin [periplasm] + H+ [periplasm] ⇌ Allantoin [cytosol] + H+ [cytosol]. Allantoin transport in via proton symport (periplasm), no gene assigned.
- L-Asparagine [periplasm] + H+ [periplasm] ⇌ L-Asparagine [cytosol] + H+ [cytosol]. L-asparagine reversible transport via proton symport (periplasm), no gene assigned.
- Arsenite [cytosol] + Sodium [periplasm] → Sodium [cytosol] + Arsenite [periplasm]. Arsenite transporter via sodium antiport (periplasm), no gene assigned.
- H+ [periplasm] + Arsenate [periplasm] ⇌ Arsenate [cytosol] + H+ [cytosol]. Arsenate reversible transport via symport (periplasm), no gene assigned.
- ATP [cytosol] + H2O [cytosol] + L-Aspartate [periplasm] → ADP [cytosol] + L-Aspartate [cytosol] + H+ [cytosol] + Phosphate [cytosol]. L-aspartate transport via ABC system (periplasm) (EC 3.6.3.21), encoded by NZ_JAHOKL010000002_1_55 or NZ_JAHOKL010000013_1_11.
- L-Aspartate [periplasm] + 3 H+ [periplasm] → L-Aspartate [cytosol] + 3 H+ [cytosol]. L-asparate transport via proton symport (3 H) (periplasm), encoded by NZ_JAHOKL010000001_1_111.
- ATP [cytosol] + H2O [cytosol] + Butanesulfonate [periplasm] → ADP [cytosol] + Butanesulfonate [cytosol] + H+ [cytosol] + Phosphate [cytosol]. Butanesulfonate transport via ABC system (periplasm), encoded by NZ_JAHOKL010000005_1_184 or NZ_JAHOKL010000013_1_11.
- Butyrate (n-C4:0) [periplasm] + H+ [periplasm] ⇌ Butyrate (n-C4:0) [cytosol] + H+ [cytosol]. Butyrate transport via proton symport, reversible (periplasm), no gene assigned.
- Butyrate (n-C4:0) [periplasm] + Sodium [periplasm] → Butyrate (n-C4:0) [cytosol] + Sodium [cytosol]. Butyrate transport via sodium symport (periplasm), no gene assigned.
- H+ [periplasm] + Benzoate [periplasm] → H+ [cytosol] + Benzoate [cytosol]. Benzoate transport in via proton symport (periplasm), no gene assigned.
- Cadmium [cytosol] + H+ [periplasm] + Potassium [periplasm] → H+ [cytosol] + Potassium [cytosol] + Cadmium [periplasm]. Cadmium (Cd+2) transport out via proton antiport (periplasm), encoded by NZ_JAHOKL010000003_1_7 or (NZ_JAHOKL010000003_1_236 and NZ_JAHOKL010000003_1_7) or (NZ_JAHOKL010000004_1_22 and NZ_JAHOKL010000005_1_180) or (NZ_JAHOKL010000003_1_236 and NZ_JAHOKL010000004_1_22 and NZ_JAHOKL010000005_1_180).
- ATP [cytosol] + H2O [cytosol] + Cys-Gly [periplasm] → ADP [cytosol] + Cys-Gly [cytosol] + H+ [cytosol] + Phosphate [cytosol]. L-Cysteinylglycine (Cys-Gly) transport via ABC system (periplasm), encoded by NZ_JAHOKL010000005_1_184.
- CO2 [periplasm] ⇌ CO2 [cytosol]. CO2 transporter via diffusion (periplasm), spontaneous (no gene).
- Co2+ [cytosol] + H+ [periplasm] + Potassium [periplasm] → H+ [cytosol] + Potassium [cytosol] + Co2+ [periplasm]. Cobalt transport out via proton antiporter (periplasm), encoded by NZ_JAHOKL010000003_1_7 or (NZ_JAHOKL010000003_1_236 and NZ_JAHOKL010000003_1_7) or (NZ_JAHOKL010000004_1_22 and NZ_JAHOKL010000005_1_180) or (NZ_JAHOKL010000003_1_236 and NZ_JAHOKL010000004_1_22 and NZ_JAHOKL010000005_1_180).
- P-Cresol [cytosol] + H+ [periplasm] → H+ [cytosol] + P-Cresol [periplasm]. P-cresol transport out via proton antiport (periplasm), no gene assigned.
- ATP [cytosol] + H2O [cytosol] + Cu2+ [periplasm] → ADP [cytosol] + Cu2+ [cytosol] + H+ [cytosol] + Phosphate [cytosol]. Copper transport via ABC system (periplasm) (EC 3.6.3.4), encoded by NZ_JAHOKL010000011_1_59.
- Cytidine [periplasm] + H+ [periplasm] ⇌ Cytidine [cytosol] + H+ [cytosol]. Cytidine transport in via proton symport (periplasm), encoded by NZ_JAHOKL010000001_1_420.
- Deoxyadenosine [periplasm] + H+ [periplasm] → Deoxyadenosine [cytosol] + H+ [cytosol]. Deoxyadenosine transport in via proton symport (periplasm), encoded by NZ_JAHOKL010000001_1_420.
- D-Alanine [periplasm] + H+ [periplasm] → D-Alanine [cytosol] + H+ [cytosol]. D-alanine transport in via proton symport (periplasm), no gene assigned.
- Deoxycytidine [periplasm] + H+ [periplasm] → Deoxycytidine [cytosol] + H+ [cytosol]. Deoxycytidine transport in via proton symport (periplasm), encoded by NZ_JAHOKL010000001_1_420.
- Deoxyguanosine [periplasm] + H+ [periplasm] → Deoxyguanosine [cytosol] + H+ [cytosol]. Deoxyguanosine transport in via proton symport (periplasm), encoded by NZ_JAHOKL010000001_1_420.
- Dihydroxyacetone [periplasm] ⇌ Dihydroxyacetone [cytosol]. Dihydroxyacetone transport via facilitated diffusion (periplasm), no gene assigned.
- Deoxyinosine [periplasm] + H+ [periplasm] → Deoxyinosine [cytosol] + H+ [cytosol]. Deoxyinosine transport in via proton symport (periplasm), encoded by NZ_JAHOKL010000001_1_420.
- Deoxyuridine [periplasm] + H+ [periplasm] → Deoxyuridine [cytosol] + H+ [cytosol]. Deoxyuridine transport in via proton symport (periplasm), encoded by NZ_JAHOKL010000001_1_420.
- ATP [cytosol] + H2O [cytosol] + Ethanesulfonate [periplasm] → ADP [cytosol] + Ethanesulfonate [cytosol] + H+ [cytosol] + Phosphate [cytosol]. Ethanesulfonate transport via ABC system (periplasm), encoded by NZ_JAHOKL010000005_1_184.
- Ethanol [periplasm] ⇌ Ethanol [cytosol]. Ethanol reversible transport via diffusion (periplasm), spontaneous (no gene).
- ATP [cytosol] + CoA [cytosol] + H+ [periplasm] + 3-Methylbutanoic acid [periplasm] → AMP [cytosol] + H+ [cytosol] + Diphosphate [cytosol] + Isovaleryl-CoA [cytosol]. Fatty-acid--CoA ligase (isovalerate transport via vectoral Co-A coupling), no gene assigned.
- Fe2+ [cytosol] + H+ [periplasm] + Potassium [periplasm] → H+ [cytosol] + Potassium [cytosol] + Fe2+ [periplasm]. Iron(II) transport out via antiport (periplasm), encoded by NZ_JAHOKL010000003_1_7 or (NZ_JAHOKL010000003_1_236 and NZ_JAHOKL010000003_1_7) or (NZ_JAHOKL010000004_1_22 and NZ_JAHOKL010000005_1_180) or (NZ_JAHOKL010000003_1_236 and NZ_JAHOKL010000004_1_22 and NZ_JAHOKL010000005_1_180).
- ATP [cytosol] + Enterochelin [cytosol] + H2O [cytosol] → ADP [cytosol] + H+ [cytosol] + Phosphate [cytosol] + Enterochelin [periplasm]. Enterochelin transport2 via ABC system periplasm, no gene assigned.
- Enterochelin [cytosol] + H+ [periplasm] → H+ [cytosol] + Enterochelin [periplasm]. Enterochelin transport (secretion), no gene assigned.
- Phosphoenolpyruvate [cytosol] + D-Fructose [periplasm] → D-Fructose 6-phosphate [cytosol] + Pyruvate [cytosol]. Fructose transport via PEP:Pyr PTS (f6p generating) (periplasm), no gene assigned.
- Phosphoenolpyruvate [cytosol] + D-Fructose [periplasm] → D-Fructose 1-phosphate [cytosol] + Pyruvate [cytosol]. D-fructose transport via PEP:Pyr PTS (periplasm), no gene assigned.
- D-Fructuronate [periplasm] + H+ [periplasm] ⇌ D-Fructuronate [cytosol] + H+ [cytosol]. D-fructuronate transport via proton symport, reversible (periplasm), encoded by NZ_JAHOKL010000007_1_55.
- L-Fucose [periplasm] + H+ [periplasm] ⇌ L-Fucose [cytosol] + H+ [cytosol]. L-fucose transport via proton symport (periplasm), encoded by NZ_JAHOKL010000006_1_60.
- Fumarate [periplasm] + 3 H+ [periplasm] → Fumarate [cytosol] + 3 H+ [cytosol]. Fumarate transport via proton symport (3 H) (periplasm), encoded by NZ_JAHOKL010000001_1_111.
- Succinate [cytosol] + Fumarate [periplasm] ⇌ Fumarate [cytosol] + Succinate [periplasm]. Succinate:fumarate antiporter (periplasm), encoded by NZ_JAHOKL010000001_1_111.
- 3 H+ [periplasm] + Succinate [periplasm] → 3 H+ [cytosol] + Succinate [cytosol]. Succintate transport via proton symport (3 H) (periplasm), encoded by NZ_JAHOKL010000001_1_111.
- Succinate [cytosol] + H+ [periplasm] → H+ [cytosol] + Succinate [periplasm]. Succinate transport out via proton antiport (periplasm), no gene assigned.
- ATP [cytosol] + H2O [cytosol] + Sn-Glycero-3-phosphoethanolamine [periplasm] → ADP [cytosol] + Sn-Glycero-3-phosphoethanolamine [cytosol] + H+ [cytosol] + Phosphate [cytosol]. Sn-glycerol-3-phosphoethanolamine transport via ABC system (periplasm), no gene assigned.
- ATP [cytosol] + H2O [cytosol] + Glycerophosphoglycerol [periplasm] → ADP [cytosol] + Glycerophosphoglycerol [cytosol] + H+ [cytosol] + Phosphate [cytosol]. Sn-glycerol-3-phosphoglycerol transport via ABC system (periplasm), no gene assigned.
- ATP [cytosol] + H2O [cytosol] + Sn-Glycero-3-phospho-1-inositol [periplasm] → ADP [cytosol] + Sn-Glycero-3-phospho-1-inositol [cytosol] + H+ [cytosol] + Phosphate [cytosol]. Sn-glycerol-3-phosphoethanolamine transport via ABC system (periplasm), no gene assigned.
- ATP [cytosol] + H2O [cytosol] + D-Galactose [periplasm] → ADP [cytosol] + D-Galactose [cytosol] + H+ [cytosol] + Phosphate [cytosol]. D-galactose transport via ABC system (periplasm) (EC 3.6.3.17), no gene assigned.
- D-Galactose [periplasm] + H+ [periplasm] → D-Galactose [cytosol] + H+ [cytosol]. D-galactose transport in via proton symport (periplasm), no gene assigned.
- D-Galacturonate [periplasm] + H+ [periplasm] ⇌ D-Galacturonate [cytosol] + H+ [cytosol]. D-galacturonate transport via proton symport, reversible (periplasm), encoded by NZ_JAHOKL010000005_1_115.
- ATP [cytosol] + H2O [cytosol] + D-Glucose [periplasm] → ADP [cytosol] + D-Glucose [cytosol] + H+ [cytosol] + Phosphate [cytosol]. D-glucose transport via ABC system (periplasm) (EC 3.6.3.17), no gene assigned.
- D-Gluconate [periplasm] + H+ [periplasm] ⇌ D-Gluconate [cytosol] + H+ [cytosol]. D-gluconate transport via proton symport, reversible (periplasm), encoded by NZ_JAHOKL010000007_1_55.
- D-Glucose [periplasm] + H+ [periplasm] → D-Glucose [cytosol] + H+ [cytosol]. D-glucose transport in via proton symport (periplasm), no gene assigned.
- D-Glucuronate [periplasm] + H+ [periplasm] ⇌ D-Glucuronate [cytosol] + H+ [cytosol]. D-glucuronate transport via proton symport, reversible (periplasm), encoded by NZ_JAHOKL010000005_1_115.
- ATP [cytosol] + H2O [cytosol] + L-Glutamine [periplasm] → ADP [cytosol] + L-Glutamine [cytosol] + H+ [cytosol] + Phosphate [cytosol]. L-glutamine transport via ABC system (periplasm) (EC 3.6.3.21), encoded by NZ_JAHOKL010000002_1_204 or NZ_JAHOKL010000012_1_41 or NZ_JAHOKL010000014_1_63.
- ATP [cytosol] + H2O [cytosol] + L-Glutamate [periplasm] → ADP [cytosol] + L-Glutamate [cytosol] + H+ [cytosol] + Phosphate [cytosol]. L-glutamate transport via ABC system (periplasm) (EC 3.6.3.21), encoded by NZ_JAHOKL010000002_1_55 or NZ_JAHOKL010000013_1_11.
- 4-Aminobutanoate [cytosol] + L-Glutamate [periplasm] ⇌ L-Glutamate [cytosol] + 4-Aminobutanoate [periplasm]. 4-aminobutyrate/glutamate antiport (periplasm), encoded by NZ_JAHOKL010000004_1_140.
- Phosphate [cytosol] + Glycerol 3-phosphate [periplasm] → Glycerol 3-phosphate [cytosol] + Phosphate [periplasm]. Glycerol-3-phosphate : phosphate antiporter (periplasm), encoded by NZ_JAHOKL010000002_1_158.
- Glycerol [cytosol] ⇌ Glycerol [periplasm]. Glycerol transport via channel (periplasm), spontaneous (no gene).
- Guanosine [periplasm] + H+ [periplasm] → Guanosine [cytosol] + H+ [cytosol]. Guanosine transport in via proton symport (periplasm), encoded by NZ_JAHOKL010000001_1_420.
- ATP [cytosol] + Reduced glutathione [cytosol] + H2O [cytosol] → ADP [cytosol] + H+ [cytosol] + Phosphate [cytosol] + Reduced glutathione [periplasm]. Glutathione export via ABC system (cytoplasm to periplasm), no gene assigned.
- Guanine [periplasm] ⇌ Guanine [cytosol]. Guanine transport via diffusion (periplasm), no gene assigned.
- H2O [periplasm] ⇌ H2O [cytosol]. H2O transport via diffusion (periplasm), encoded by NZ_JAHOKL010000009_1_66 (can also be spontaneous).
- Hydrogen sulfide [cytosol] → Hydrogen sulfide [periplasm]. H2s transport (periplasm), spontaneous (no gene).
- H2 [periplasm] ⇌ H2 [cytosol]. Hydrogen transport diffusion (periplasm), spontaneous (no gene).
- H+ [periplasm] + Hexanoate (n-C6:0) [periplasm] ⇌ H+ [cytosol] + Hexanoate (n-C6:0) [cytosol]. Hexanoate transport via proton symport, reversible (periplasm), no gene assigned.
- ATP [cytosol] + H2O [cytosol] + L-Histidine [periplasm] → ADP [cytosol] + H+ [cytosol] + L-Histidine [cytosol] + Phosphate [cytosol]. L-histidine transport via ABC system (periplasm) (EC 3.6.3.21), encoded by NZ_JAHOKL010000002_1_55 or NZ_JAHOKL010000004_1_89 or NZ_JAHOKL010000012_1_41.
- H+ [periplasm] + L-Histidine [periplasm] ⇌ H+ [cytosol] + L-Histidine [cytosol]. L-histidine reversible transport via proton symport (periplasm), no gene assigned.
- ATP [cytosol] + H2O [cytosol] + Potassium [periplasm] → ADP [cytosol] + Potassium [cytosol] + Phosphate [cytosol] + H+ [periplasm]. H+/K+ gastric/non-gastric P-ATPase and ABC ATPase (periplasm) (EC 3.6.3.12), encoded by NZ_JAHOKL010000002_1_28.
- H+ [periplasm] + Hypoxanthine [periplasm] → H+ [cytosol] + Hypoxanthine [cytosol]. Hypoxanthine transport in via proton symport (periplasm), no gene assigned.
- ATP [cytosol] + H2O [cytosol] + L-Isoleucine [periplasm] → ADP [cytosol] + H+ [cytosol] + L-Isoleucine [cytosol] + Phosphate [cytosol]. L-isoleucine transport via ABC system (periplasm), encoded by NZ_JAHOKL010000002_1_55 or NZ_JAHOKL010000005_1_184 or NZ_JAHOKL010000007_1_138 or (NZ_JAHOKL010000005_1_184 and NZ_JAHOKL010000007_1_138).
- Myo-Inositol [periplasm] + Sodium [periplasm] → Myo-Inositol [cytosol] + Sodium [cytosol]. Na+/myo-inositol symporter (periplasm), encoded by NZ_JAHOKL010000001_1_217.
- H+ [periplasm] + Inosine [periplasm] ⇌ H+ [cytosol] + Inosine [cytosol]. Inosine transport in via proton symport (periplasm), encoded by NZ_JAHOKL010000001_1_420.
- ATP [cytosol] + H2O [cytosol] + Isethionic acid [periplasm] → ADP [cytosol] + H+ [cytosol] + Isethionic acid [cytosol] + Phosphate [cytosol]. Isethionate transport via ABC system (periplasm), encoded by NZ_JAHOKL010000005_1_184 or NZ_JAHOKL010000013_1_11.
- ATP [cytosol] + H2O [cytosol] + KDO(2)-lipid IV(A) [cytosol] → ADP [cytosol] + H+ [cytosol] + Phosphate [cytosol] + KDO(2)-lipid IV(A) [periplasm]. KDO(2)-lipid IV A transport via ABC system (periplasm), encoded by NZ_JAHOKL010000002_1_321 or NZ_JAHOKL010000007_1_138.
- L-alanine-D-glutamate [periplasm] + H+ [periplasm] → L-alanine-D-glutamate [cytosol] + H+ [cytosol]. L-alanyl-D-glutamate transport in via proton symport (periplasm), encoded by NZ_JAHOKL010000007_1_140 or NZ_JAHOKL010000009_1_23 or NZ_JAHOKL010000010_1_81.
- L-alanine-L-glutamate [periplasm] + H+ [periplasm] → L-alanine-L-glutamate [cytosol] + H+ [cytosol]. L-alanyl-L-glutamate transport in via proton symport (periplasm), encoded by NZ_JAHOKL010000007_1_140 or NZ_JAHOKL010000009_1_23 or NZ_JAHOKL010000010_1_81.
- ATP [cytosol] + H2O [cytosol] + L-Leucine [periplasm] → ADP [cytosol] + H+ [cytosol] + L-Leucine [cytosol] + Phosphate [cytosol]. L-leucine transport via ABC system (periplasm), encoded by NZ_JAHOKL010000002_1_55 or NZ_JAHOKL010000005_1_184 or NZ_JAHOKL010000007_1_138 or NZ_JAHOKL010000012_1_41 or (NZ_JAHOKL010000005_1_184 and NZ_JAHOKL010000007_1_138).
- H+ [periplasm] + L-Lactate [periplasm] ⇌ H+ [cytosol] + L-Lactate [cytosol]. L-lactate reversible transport via proton symport (periplasm), no gene assigned.
- ATP [cytosol] + H2O [cytosol] + L-Lysine [periplasm] → ADP [cytosol] + H+ [cytosol] + L-Lysine [cytosol] + Phosphate [cytosol]. L-lysine transport via ABC system (periplasm) (EC 3.6.3.21), encoded by NZ_JAHOKL010000004_1_89.
- H+ [periplasm] + L-Lyxose [periplasm] → H+ [cytosol] + L-Lyxose [cytosol]. L-Lyxose transport via proton symport (periplasm), encoded by NZ_JAHOKL010000002_1_66.
- ATP [cytosol] + H2O [cytosol] + Maltose [periplasm] → ADP [cytosol] + H+ [cytosol] + Maltose [cytosol] + Phosphate [cytosol]. Maltose transport via ABC system (periplasm) (EC 3.6.3.19), encoded by NZ_JAHOKL010000008_1_52.
- ATP [cytosol] + H2O [cytosol] + Maltohexaose [periplasm] → ADP [cytosol] + H+ [cytosol] + Maltohexaose [cytosol] + Phosphate [cytosol]. Maltohexaose transport via ABC system (periplasm), encoded by NZ_JAHOKL010000008_1_52.

Subsystem: Transport, Inner Membrane